Transport in an organism or community that the file does not name
Subsystem of 1496.5985.PATRIC.KEGGprot.bhi (csbl/cdifficile_diet_interactions), a genome-scale metabolic model of an organism or community that the file does not name. It holds 40 reactions.
The model file names no subsystems; reactions are grouped by the subsystem or pathway that their identifiers have in BiGG, VMH, KEGG or MetaCyc, so a group may be only a fragment of its pathway.

1. RXN0-5267.cp
   4 H+ [extracellular] ⇌ 4 H+ [cytosol]

2. nitrite Reductase (Ubiquinole-8, periplasm)
   Nitrite [extracellular] + 3 Ubiquinol-8 [extracellular] + H+ [extracellular] → 2 H2O [cytosol] + NH3 [cytosol] + 3 Ubiquinone-8 [cytosol]

3. cobalt (Co+2) transport via diffusion (extracellular to periplasm)
   Co2+ [extracellular] ⇌ Co2+ [cytosol]

4. cytosine transport via diffusion (extracellular to periplasm)
   Cytosine [extracellular] ⇌ Cytosine [cytosol]

5. L-isoleucine transport via diffusion (extracellular to periplasm)
   L-Isoleucine [extracellular] ⇌ L-Isoleucine [cytosol]

6. calcium (Ca+2) transport via diffusion (extracellular to periplasm)
   Ca2+ [extracellular] ⇌ Ca2+ [cytosol]

7. magnesium transport in/out via permease (no H+), EC 1.A.35.-.-
   Mg [extracellular] ⇌ Mg [cytosol]

8. sodium proton antiporter (H:NA is 1.5)
   2 Na+ [extracellular] + 3 H+ [extracellular] ⇌ 2 Na+ [cytosol] + 3 H+ [cytosol]

9. Chloride/Proton Antiport
   2 Cl- [extracellular] + H+ [extracellular] ⇌ H+ [cytosol] + 2 Cl- [cytosol]

10. Cotransport of L-methionine and H+
   2 L-Methionine [extracellular] + 2 H+ [extracellular] ⇌ 2 L-Methionine [cytosol] + 2 H+ [cytosol]

11. Nicotinamide Transport
   Nicotinamide [extracellular] ⇌ Nicotinamide [cytosol]

12. Folate Transport (Plasma Membrane)
   Folate [extracellular] ⇌ Folate [cytosol]

13. Pantothenate transport via diffusion (extracellular to periplasm)
   PAN [extracellular] ⇌ PAN [cytosol]

14. Cotransport of L-phenylalanine and H+
   2 L-Phenylalanine [extracellular] + 2 H+ [extracellular] ⇌ 2 L-Phenylalanine [cytosol] + 2 H+ [cytosol]

15. sucrose transport transport via diffusion (extracellular to periplasm)
   Sucrose [extracellular] ⇌ Sucrose [cytosol]

16. tryptophan uptake
   L-Tryptophan [extracellular] ⇌ L-Tryptophan [cytosol]

17. L-arginine transport via diffusion (extracellular to periplasm)
   L-Arginine [extracellular] ⇌ L-Arginine [cytosol]

18. sodium independent glutamine/arginine exchange
   L-Arginine [extracellular] + L-Glutamine [extracellular] ⇌ L-Arginine [cytosol] + L-Glutamine [cytosol]

19. Riboflavin permease
   Riboflavin [extracellular] ⇌ Riboflavin [cytosol]

20. L-lysine transport via diffusion (extracellular to periplasm)
   L-Lysine [extracellular] ⇌ L-Lysine [cytosol]

21. Cotransport of L-leucine and H+
   2 L-Leucine [extracellular] + 2 H+ [extracellular] ⇌ 2 H+ [cytosol] + 2 L-Leucine [cytosol]

22. Mannose-6-phosphate transport via phosphate antiport (periplasm)
   D-mannose-6-phosphate [extracellular] + 2 Phosphate [extracellular] ⇌ 2 Phosphate [cytosol] + D-mannose-6-phosphate [cytosol]

23. MAN6P transport in/out via proton symport
   D-mannose-6-phosphate [extracellular] + H+ [extracellular] ⇌ H+ [cytosol] + D-mannose-6-phosphate [cytosol]

24. manganese transport in via permease (no H+)
   Mn2+ [extracellular] ⇌ Mn2+ [cytosol]

25. Trithionate Reductase
   Trithionate [extracellular] + Ubiquinol-8 [extracellular] ⇌ Sulfite [cytosol] + H2S2O3 [cytosol] + Ubiquinone-8 [cytosol]

26. Vitamin B6 Transport (Plasma Membrane)
   Pyridoxol [extracellular] ⇌ Pyridoxol [cytosol]

27. Hypoxanthine transport via diffusion (extracellular to periplasm)
   HYXN [extracellular] ⇌ HYXN [cytosol]

28. Cotransport of L-histidine and H+
   2 H+ [extracellular] + 2 L-Histidine [extracellular] ⇌ 2 H+ [cytosol] + 2 L-Histidine [cytosol]

29. Trans-Rxnbwi-115362.Ce.Maizeexp.Val_Val
   L-Valine [extracellular] ⇌ L-Valine [cytosol]

30. L-tyrosine transport via diffusion (extracellular to periplasm)
   L-Tyrosine [extracellular] ⇌ L-Tyrosine [cytosol]

31. TRANS-RXN0-240.cp
   BIOT [extracellular] ⇌ BIOT [cytosol]

32. -
   L-Glutamate [extracellular] + L-Proline [extracellular] ⇌ L-Glutamate [cytosol] + L-Proline [cytosol]

33. Trans-Rxnbwi-115637.Ce.Maizeexp.Asn_Asn
   H+ [extracellular] + L-Asparagine [extracellular] ⇌ H+ [cytosol] + L-Asparagine [cytosol]

34. Cotransport of L-glycine and H+
   2 Glycine [extracellular] + 2 H+ [extracellular] ⇌ 2 Glycine [cytosol] + 2 H+ [cytosol]

35. Trans-Rxnbwi-115637.Ce.Maizeexp.Thr_Thr
   H+ [extracellular] + L-Threonine [extracellular] ⇌ H+ [cytosol] + L-Threonine [cytosol]

36. Cotransport of L-serine and H+
   2 L-Serine [extracellular] + 2 H+ [extracellular] ⇌ 2 L-Serine [cytosol] + 2 H+ [cytosol]

37. Cotransport of L-alanine and H+
   2 L-Alanine [extracellular] + 2 H+ [extracellular] ⇌ 2 L-Alanine [cytosol] + 2 H+ [cytosol]

38. Cotransport of L-cysteine and H+
   2 H+ [extracellular] + 2 L-Cysteine [extracellular] ⇌ 2 H+ [cytosol] + 2 L-Cysteine [cytosol]

39. L-asparate transport via proton symport (3 H)
   L-Aspartate [extracellular] + 3 H+ [extracellular] ⇌ L-Aspartate [cytosol] + 3 H+ [cytosol]

40. D-Glucose Transport Via Pep:Pyr Pts
   D-Glucose [extracellular] + Phosphoenolpyruvate [cytosol] → Pyruvate [cytosol] + D-glucose-6-phosphate [cytosol]